De Novo Triacylglycerol Biosynthesis TG(24:1(15Z)/20:2(11Z,14Z)/20:2(11Z,14Z)) (PW163650)

Organism: Bos taurus
Category: Metabolic
Propagated by homology from PW038002

Description
A triglyceride (TG, triacylglycerol, TAG, or triacylglyceride) is an ester derived from glycerol and three fatty acids. Triglycerides are the main constituents of body fat in humans and other animals, as well as vegetable fat. They are also present in the blood to enable the bidirectional transference of adipose fat and blood glucose from the liver, and are a major component of human skin oils. (Wikipedia) De novo biosynthesis of triglycerides is also known as the phosphatidic acid pathway, and it is mainly associated with the liver and adipose tissue. All membrane-localized enzymes are coloured dark green in the image. First, dihydroxyacetone phosphate (or glycerone phosphate) from glycolysis is used by the cytosolic enzyme glycerol-3-phosphate dehydrogenase [NAD(+)] to synthesize sn-glycerol 3-phosphate. Second, the mitochondrial outer membrane enzyme glycerol-3-phosphate acyltransferase esterifies an acyl-group to the sn-1 position of sn-glycerol 3-phosphate to form 1-acyl-sn-glycerol 3-phosphate (lysophosphatidic acid or LPA). The next three steps are localized to the endoplasmic reticulum membrane. The enzyme 1-acyl-sn-glycerol-3-phosphate acyltransferase converts LPA into phosphatidic acid (1,2-diacyl-sn-glycerol 3-phosphate) by esterifying an acyl-group to the sn-2 position of the glycerol backbone. Next, magnesium-dependent phosphatidate phosphatase catalyzes the conversion of phosphatidic acid into diacylglycerol. Last, the enzyme diacylglycerol O-acyltransferase synthesizes triacylglycerol from diacylglycerol and a fatty acyl-CoA.

Reactions among these elements
1. Dihydroxyacetone phosphate + NADH => Glycerol 3-phosphate + NAD; catalysed by Glycerol-3-phosphate dehydrogenase [NAD(+)], cytoplasmic (GPD1)
2. Nervonoyl-CoA + Glycerol 3-phosphate => Coenzyme A + LysoPA(24:1(15Z)/0:0); catalysed by Glycerol-3-phosphate acyltransferase (GNPAT)
3. LysoPA(24:1(15Z)/0:0) + Eicosadienoyl-CoA => Coenzyme A + PA(24:1(15Z)/20:2(11Z,14Z)); catalysed by 1-Acyl-sn-glycerol-3-phosphate acyltransferase
4. PA(24:1(15Z)/20:2(11Z,14Z)) + Water => DG(24:1(15Z)/20:2(11Z,14Z)/0:0) + Phosphate; catalysed by Phosphatidate phosphatase
5. DG(24:1(15Z)/20:2(11Z,14Z)/0:0) + Eicosadienoyl-CoA => TG(24:1(15Z)/20:2(11Z,14Z)/20:2(11Z,14Z)) + Coenzyme A; catalysed by Diacylglycerol O-acyltransferase

Proteins
Glycerol-3-phosphate dehydrogenase [NAD(+)], cytoplasmic (GPD1, Q5EA88)

Metabolites
Coenzyme A; DG(24:1(15Z)/20:2(11Z,14Z)/0:0); Dihydroxyacetone phosphate; Eicosadienoyl-CoA; Glycerol 3-phosphate; Hydrogen Ion; LysoPA(24:1(15Z)/0:0); NAD; NADH; Nervonoyl-CoA; PA(24:1(15Z)/20:2(11Z,14Z)); Phosphate; TG(24:1(15Z)/20:2(11Z,14Z)/20:2(11Z,14Z)); Water